One subsystem of SRR9275141.asm1 (Gibbons-Lab/2021_microbiome_course_data), a genome-scale metabolic model of an organism or community that the file does not name: 3 reactions and 2 genes.
The model file names no subsystems; reactions are grouped by the subsystem or pathway that their identifiers have in BiGG, VMH, KEGG or MetaCyc, so a group may be only a fragment of its pathway.

1. Galactose-6-phosphate isomerase
   D-Galactose 6-phosphate ⇌ D-Tagatose 6-phosphate  (cytosol)

2. Galactose 1 phosphate uridylyltransferase, EC 2.7.7.10, 2.7.7.64
   Alpha-D-Galactose 1-phosphate + H+ + UTP ⇌ Diphosphate + UDPgalactose  (cytosol)
   Genes: k141_14_129

3. Raffinose galactohydrolase, EC 3.2.1.22
   H2O + Raffinose → D-Galactose + Sucrose  (cytosol)
   Genes: k141_6_9

Genes: k141_14_129, k141_6_9

Subsystem: Galactose metabolism